One subsystem of 1258.0 (lanl/friendlyNets), a genome-scale metabolic model of Peptoniphilus asaccharolyticus: 7 reactions and 10 genes.
The model file names no subsystems; reactions are grouped by the subsystem or pathway that their identifiers have in BiGG, VMH, KEGG or MetaCyc, so a group may be only a fragment of its pathway.

reaction | equation | compartment | EC | gene rule | PMID
oxaloacetate carboxy-lyase (pyruvate-forming) | Oxaloacetate + H+ → CO2 + Pyruvate | cytosol | 1.1.1.38, 1.1.1.40, 4.1.1.112 | MBL7574402.1 or MBL7574970.1 | -
ATP:pyruvate,water phosphotransferase | H2O + ATP + Pyruvate → Phosphate + AMP + Phosphoenolpyruvate + 3 H+ | cytosol | 2.7.9.2 | MBL7575486.1 or MBL7575850.1 | -
(R)-Lactaldehyde:NAD+ oxidoreductase | D-Lactaldehyde + NAD ⇌ NADH + H+ + 2-Oxopropanal | cytosol | 1.1.1.21, 1.1.1.78, 1.1.1.79 | MBL7574763.1 or MBL7574763.1 | -
(R)-S-Lactoylglutathione methylglyoxal-lyase (isomerizing) | (R)-S-Lactoylglutathione ⇌ GSH + 2-Oxopropanal | cytosol | 4.4.1.5 | MBL7574840.1 | -
(S)-lactaldehyde:NAD+ oxidoreductase | L-Lactaldehyde + H2O + NAD ⇌ L-Lactate + NADH + 2 H+ | cytosol | 1.2.1.-, 1.2.1.21, 1.2.1.22 | MBL7575863.1 | -
(R)-S-Lactoylglutathione hydrolase | (R)-S-Lactoylglutathione + H2O → GSH + D-Lactate + H+ | cytosol | 3.1.2.6 | MBL7575343.1 or MBL7574327.1 | -
Acetyl-CoA:formate C-acetyltransferase | Acetyl-CoA + Formate → CoA + Pyruvate | cytosol | 2.3.1.54 | MBL7576322.1 | -

Subsystem: Pyruvate metabolism